Urea cycle in Staphylococcus aureus A9635
Subsystem of AGORA2 Staphylococcus aureus A9635, a genome-scale metabolic model of Staphylococcus aureus A9635, version 2.01. It holds 6 reactions and 7 genes.

- Acetyl-CoA + L-glutamate => N-acetyl-L-glutamate(2-) + Coenzyme A + proton in the cytosol. N-acetylglutamate synthase (EC 2.3.1.1), encoded by 553583.3.1821_19_1.peg or 553583.3.1821_19_1.peg. MetaNetX MNXR30582.
- N(2)-acetyl-L-ornithine + Water <=> Acetate + Ornithine in the cytosol. Acetylornithine deacetylase, reversible (EC 3.5.1.14, 3.5.1.16), encoded by 553583.3.1823_15.peg or 553583.3.1886.peg. MetaNetX MNXR30607.
- Carbamoyl phosphate + Ornithine <=> L-citrulline + proton + hydrogenphosphate in the cytosol. ornithine carbamoyltransferase (EC 2.1.3.3), encoded by 553583.3.1307_21.peg or 553583.3.2256_21.peg. MetaNetX MNXR51003.
- 2-acetamido-5-oxopentanoate + Nicotinamide adenine dinucleotide phosphate + hydrogenphosphate <=> N-acetyl-L-gamma-glutamyl phosphate(3-) + proton + Nicotinamide adenine dinucleotide phosphate - reduced in the cytosol. N-acetyl-g-glutamyl-phosphate reductase (EC 1.2.1.38), encoded by 553583.3.1820_5.peg. MetaNetX MNXR571.
- L-arginine + Water => Ornithine + Urea in the cytosol. Arginase (EC 3.5.3.1), encoded by SALG_RS07345. Rhea 20572; KEGG R00551; MetaNetX MNXR95945.
- S-Adenosylmethioninamine + Putrescine => 5-Methylthioadenosine + proton + Spermidine in the cytosol. Spermidine Synthase (EC 2.5.1.16), no gene assigned. KEGG R01920; MetaNetX MNXR95860.

Genes: 553583.3.1821_19_1.peg, 553583.3.1823_15.peg, 553583.3.1886.peg, 553583.3.1820_5.peg, SALG_RS07345, 553583.3.1307_21.peg, 553583.3.2256_21.peg